One subsystem of modelS_glutamate_glutamine_change_6_ASNS1_chnage_dir_180917 (sulheim/iKS1317), a genome-scale metabolic model of Streptomyces coelicolor A3(2): 94 reactions and 39 genes.
The model file names no subsystems; reactions are grouped by the subsystem or pathway that their identifiers have in BiGG, VMH, KEGG or MetaCyc, so a group may be only a fragment of its pathway.

1. 3-oxoacyl-[acyl-carrier-protein] reductase (n-C4:0), EC 1.1.1.100
   Nicotinamide adenine dinucleotide phosphate - reduced + H+ + Acetoacetyl-ACP <=> Nicotinamide adenine dinucleotide phosphate + (3R)-3-Hydroxybutanoyl-[acyl-carrier protein]  (cytoplasm)
   Genes: SCO1815 or SCO1345 or SCO1346 or SCO4501 or SCO1831 or SCO4681 or SCO0330

2. 3-hydroxyacyl-[acyl-carrier-protein] dehydratase (n-C4:0), EC 4.2.1.58
   (3R)-3-Hydroxybutanoyl-[acyl-carrier protein] => H2O + But-2-enoyl-[acyl-carrier protein]  (cytoplasm)

3. enoyl-[acyl-carrier-protein] reductase (NADH) (n-C4:0), EC 2.3.1.-
   H+ + Nicotinamide adenine dinucleotide - reduced + But-2-enoyl-[acyl-carrier protein] => Nicotinamide adenine dinucleotide + Butyryl-ACP (n-C4:0ACP)  (cytoplasm)
   Genes: SCO1814

4. 3-oxoacyl-[acyl-carrier-protein] synthase (n-C6:0), EC 2.3.1.86
   H+ + Malonyl-[acyl-carrier protein] + Butyryl-ACP (n-C4:0ACP) => CO2 + 3-Oxohexanoyl-[acyl-carrier protein] + acyl carrier protein  (cytoplasm)
   Genes: SCO0548 or SCO2390 or SCO1266

5. 3-oxoacyl-[acyl-carrier-protein] reductase (n-C6:0), EC 1.1.1.100, 2.3.1.-, 2.3.1.85
   Nicotinamide adenine dinucleotide phosphate - reduced + H+ + 3-Oxohexanoyl-[acyl-carrier protein] <=> Nicotinamide adenine dinucleotide phosphate + (R)-3-Hydroxyhexanoyl-[acyl-carrier protein]  (cytoplasm)
   Genes: SCO1815 or SCO1345 or SCO1346 or SCO4501 or SCO1831 or SCO4681 or SCO0330

6. 3-hydroxyacyl-[acyl-carrier-protein] dehydratase (n-C6:0), EC 2.3.1.-, 2.3.1.85, 2.3.1.86
   (R)-3-Hydroxyhexanoyl-[acyl-carrier protein] => H2O + trans-Hex-2-enoyl-[acyl-carrier protein]  (cytoplasm)

7. enoyl-[acyl-carrier-protein] reductase (NADH) (n-C6:0), EC 2.3.1.-
   H+ + Nicotinamide adenine dinucleotide - reduced + trans-Hex-2-enoyl-[acyl-carrier protein] => Nicotinamide adenine dinucleotide + Hexanoyl-ACP (n-C6:0ACP)  (cytoplasm)
   Genes: SCO1814

8. 3-oxoacyl-[acyl-carrier-protein] synthase (n-C8:0), EC 2.3.1.86
   H+ + Malonyl-[acyl-carrier protein] + Hexanoyl-ACP (n-C6:0ACP) => CO2 + 3-Oxooctanoyl-[acyl-carrier protein] + acyl carrier protein  (cytoplasm)
   Genes: SCO0548 or SCO2390 or SCO1266

9. 3-oxoacyl-[acyl-carrier-protein] reductase (n-C8:0), EC 1.1.1.100, 2.3.1.-, 2.3.1.85
   Nicotinamide adenine dinucleotide phosphate - reduced + H+ + 3-Oxooctanoyl-[acyl-carrier protein] <=> Nicotinamide adenine dinucleotide phosphate + (R)-3-Hydroxyoctanoyl-[acyl-carrier protein]  (cytoplasm)
   Genes: SCO1815 or SCO1345 or SCO1346 or SCO4501 or SCO1831 or SCO4681 or SCO0330

10. 3-hydroxyacyl-[acyl-carrier-protein] dehydratase (n-C8:0), EC 2.3.1.-, 2.3.1.85, 2.3.1.86
   (R)-3-Hydroxyoctanoyl-[acyl-carrier protein] => H2O + trans-Oct-2-enoyl-[acyl-carrier protein]  (cytoplasm)

11. enoyl-[acyl-carrier-protein] reductase (NADH) (n-C8:0), EC 2.3.1.-
   H+ + Nicotinamide adenine dinucleotide - reduced + trans-Oct-2-enoyl-[acyl-carrier protein] => Nicotinamide adenine dinucleotide + Octanoyl-ACP (n-C8:0ACP)  (cytoplasm)
   Genes: SCO1814

12. 3-oxoacyl-[acyl-carrier-protein] synthase (n-C10:0), EC 2.3.1.86
   H+ + Malonyl-[acyl-carrier protein] + Octanoyl-ACP (n-C8:0ACP) => CO2 + 3-Oxodecanoyl-[acyl-carrier protein] + acyl carrier protein  (cytoplasm)
   Genes: SCO0548 or SCO2390 or SCO1266

13. 3-oxoacyl-[acyl-carrier-protein] reductase (n-C10:0), EC 1.1.1.100, 2.3.1.-, 2.3.1.85
   Nicotinamide adenine dinucleotide phosphate - reduced + H+ + 3-Oxodecanoyl-[acyl-carrier protein] <=> Nicotinamide adenine dinucleotide phosphate + (R)-3-Hydroxydecanoyl-[acyl-carrier protein]  (cytoplasm)
   Genes: SCO1815 or SCO1345 or SCO1346 or SCO4501 or SCO1831 or SCO4681 or SCO0330

14. 3-hydroxyacyl-[acyl-carrier-protein] dehydratase (n-C10:0), EC 2.3.1.-, 2.3.1.85, 2.3.1.86
   (R)-3-Hydroxydecanoyl-[acyl-carrier protein] => H2O + trans-Dec-2-enoyl-[acyl-carrier protein]  (cytoplasm)

15. enoyl-[acyl-carrier-protein] reductase (NADH) (n-C10:0), EC 2.3.1.-
   H+ + Nicotinamide adenine dinucleotide - reduced + trans-Dec-2-enoyl-[acyl-carrier protein] => Nicotinamide adenine dinucleotide + Decanoyl-[acp]  (cytoplasm)
   Genes: SCO1814

16. 3-oxoacyl-[acyl-carrier-protein] synthase (n-C12:0), EC 2.3.1.86
   H+ + Malonyl-[acyl-carrier protein] + Decanoyl-[acp] => CO2 + 3-Oxododecanoyl-[acyl-carrier protein] + acyl carrier protein  (cytoplasm)
   Genes: SCO0548 or SCO2390 or SCO1266

17. 3-oxoacyl-[acyl-carrier-protein] reductase (n-C12:0), EC 1.1.1.100, 2.3.1.-, 2.3.1.85
   Nicotinamide adenine dinucleotide phosphate - reduced + H+ + 3-Oxododecanoyl-[acyl-carrier protein] <=> Nicotinamide adenine dinucleotide phosphate + (R)-3-Hydroxydodecanoyl-[acyl-carrier protein]  (cytoplasm)
   Genes: SCO1815 or SCO1345 or SCO1346 or SCO4501 or SCO1831 or SCO4681 or SCO0330

18. 3-hydroxyacyl-[acyl-carrier-protein] dehydratase (n-C12:0), EC 2.3.1.-, 2.3.1.85, 2.3.1.86
   (R)-3-Hydroxydodecanoyl-[acyl-carrier protein] => H2O + trans-Dodec-2-enoyl-[acyl-carrier protein]  (cytoplasm)

19. enoyl-[acyl-carrier-protein] reductase (NADH) (n-C12:0), EC 2.3.1.-
   H+ + Nicotinamide adenine dinucleotide - reduced + trans-Dodec-2-enoyl-[acyl-carrier protein] => Nicotinamide adenine dinucleotide + Dodecanoyl-[acyl-carrier protein]  (cytoplasm)
   Genes: SCO1814

20. 3-oxoacyl-[acyl-carrier-protein] synthase (n-C14:0), EC 2.3.1.86
   H+ + Malonyl-[acyl-carrier protein] + Dodecanoyl-[acyl-carrier protein] => CO2 + 3-Oxotetradecanoyl-[acyl-carrier protein] + acyl carrier protein  (cytoplasm)
   Genes: SCO0548 or SCO2390 or SCO1266

21. 3-oxoacyl-[acyl-carrier-protein] reductase (n-C14:0), EC 1.1.1.100, 2.3.1.-, 2.3.1.85
   Nicotinamide adenine dinucleotide phosphate - reduced + H+ + 3-Oxotetradecanoyl-[acyl-carrier protein] <=> Nicotinamide adenine dinucleotide phosphate + (R)-3-Hydroxytetradecanoyl-[acyl-carrier protein]  (cytoplasm)
   Genes: SCO1815 or SCO1345 or SCO1346 or SCO4501 or SCO1831 or SCO4681 or SCO0330

22. 3-hydroxyacyl-[acyl-carrier-protein] dehydratase (n-C14:0), EC 2.3.1.-, 2.3.1.85, 2.3.1.86
   (R)-3-Hydroxytetradecanoyl-[acyl-carrier protein] => H2O + trans-Tetradec-2-enoyl-[acyl-carrier protein]  (cytoplasm)

23. enoyl-[acyl-carrier-protein] reductase (NADH) (n-C14:0), EC 2.3.1.-
   H+ + Nicotinamide adenine dinucleotide - reduced + trans-Tetradec-2-enoyl-[acyl-carrier protein] => Nicotinamide adenine dinucleotide + Tetradecanoyl-[acp]  (cytoplasm)
   Genes: SCO1814

24. 3-oxoacyl-[acyl-carrier-protein] synthase (n-C16:0), EC 2.3.1.86
   H+ + Malonyl-[acyl-carrier protein] + Tetradecanoyl-[acp] => CO2 + 3-Oxohexadecanoyl-[acyl-carrier protein] + acyl carrier protein  (cytoplasm)
   Genes: SCO0548 or SCO2390 or SCO1266

25. 3-oxoacyl-[acyl-carrier-protein] reductase (n-C16:0), EC 1.1.1.100, 2.3.1.-, 2.3.1.85
   Nicotinamide adenine dinucleotide phosphate - reduced + H+ + 3-Oxohexadecanoyl-[acyl-carrier protein] <=> Nicotinamide adenine dinucleotide phosphate + R-3-hydroxypalmitoyl-[acyl-carrier protein]  (cytoplasm)
   Genes: SCO1815 or SCO1345 or SCO1346 or SCO4501 or SCO1831 or SCO4681 or SCO0330

26. 3-hydroxyacyl-[acyl-carrier-protein] dehydratase (n-C16:0), EC 2.3.1.-, 2.3.1.85, 2.3.1.86
   R-3-hydroxypalmitoyl-[acyl-carrier protein] => H2O + trans-Hexadec-2-enoyl-[acyl-carrier protein]  (cytoplasm)

27. enoyl-[acyl-carrier-protein] reductase (NADH) (n-C16:0), EC 1.3.1.9
   H+ + Nicotinamide adenine dinucleotide - reduced + trans-Hexadec-2-enoyl-[acyl-carrier protein] => Nicotinamide adenine dinucleotide + Hexadecanoyl-[acp]  (cytoplasm)
   Genes: SCO1814

28. 3-oxoacyl-[acyl-carrier-protein] synthase (n-C18:0), EC 2.3.1.41
   H+ + Malonyl-[acyl-carrier protein] + Hexadecanoyl-[acp] => CO2 + 3-Oxooctadecanoyl-[acyl-carrier protein] + acyl carrier protein  (cytoplasm)
   Genes: SCO0548 or SCO2390 or SCO1266

29. 3-oxoacyl-[acyl-carrier-protein] reductase (n-C18:0), EC 1.1.1.100
   Nicotinamide adenine dinucleotide phosphate - reduced + H+ + 3-Oxooctadecanoyl-[acyl-carrier protein] <=> Nicotinamide adenine dinucleotide phosphate + (R)-3-Hydroxyoctadecanoyl-[acyl-carrier protein]  (cytoplasm)
   Genes: SCO1815 or SCO1345 or SCO1346 or SCO4501 or SCO1831 or SCO4681 or SCO0330

30. 3-hydroxyacyl-[acyl-carrier-protein] dehydratase (n-C18:0), EC 2.3.1.-, 4.2.1.-, 4.2.1.61
   (R)-3-Hydroxyoctadecanoyl-[acyl-carrier protein] => H2O + trans-octadec-2-enoyl-[acyl-carrier protein]  (cytoplasm)

31. enoyl-[acyl-carrier-protein] reductase (NADH) (n-C18:0), EC 1.3.1.9
   H+ + Nicotinamide adenine dinucleotide - reduced + trans-octadec-2-enoyl-[acyl-carrier protein] => Nicotinamide adenine dinucleotide + Octadecanoyl-ACP (n-C18:0ACP)  (cytoplasm)
   Genes: SCO1814

32. enoyl-[acyl-carrier-protein] reductase (NADPH) (n-C18:0), EC 1.3.1.10
   Nicotinamide adenine dinucleotide phosphate - reduced + H+ + trans-octadec-2-enoyl-[acyl-carrier protein] => Nicotinamide adenine dinucleotide phosphate + Octadecanoyl-ACP (n-C18:0ACP)  (cytoplasm)
   Genes: SCO1814

33. enoyl-[acyl-carrier-protein] reductase (NADPH) (n-C16:0), EC 1.3.1.10
   Nicotinamide adenine dinucleotide phosphate - reduced + H+ + trans-Hexadec-2-enoyl-[acyl-carrier protein] => Nicotinamide adenine dinucleotide phosphate + Hexadecanoyl-[acp]  (cytoplasm)
   Genes: SCO1814

34. enoyl-[acyl-carrier-protein] reductase (NADPH) (n-C14:0), EC 2.3.1.86
   Nicotinamide adenine dinucleotide phosphate - reduced + H+ + trans-Tetradec-2-enoyl-[acyl-carrier protein] => Nicotinamide adenine dinucleotide phosphate + Tetradecanoyl-[acp]  (cytoplasm)
   Genes: SCO1814

35. enoyl-[acyl-carrier-protein] reductase (NADPH) (n-C12:0), EC 2.3.1.86
   Nicotinamide adenine dinucleotide phosphate - reduced + H+ + trans-Dodec-2-enoyl-[acyl-carrier protein] => Nicotinamide adenine dinucleotide phosphate + Dodecanoyl-[acyl-carrier protein]  (cytoplasm)
   Genes: SCO1814

36. enoyl-[acyl-carrier-protein] reductase (NADPH) (n-C10:0), EC 2.3.1.86
   Nicotinamide adenine dinucleotide phosphate - reduced + H+ + trans-Dec-2-enoyl-[acyl-carrier protein] => Nicotinamide adenine dinucleotide phosphate + Decanoyl-[acp]  (cytoplasm)
   Genes: SCO1814

37. trans-2-decenoyl-ACP isomerase
   trans-Dec-2-enoyl-[acyl-carrier protein] <=> cis-dec-3-enoyl-[acyl-carrier protein] (n-C10:1)  (cytoplasm)

38. 3-oxoacyl-[acyl-carrier-protein] synthase (n-C12:1), EC 2.3.1.41
   H+ + Malonyl-[acyl-carrier protein] + cis-dec-3-enoyl-[acyl-carrier protein] (n-C10:1) => CO2 + 3-oxo-cis-dodec-5-enoyl-[acyl-carrier protein] + acyl carrier protein  (cytoplasm)
   Genes: SCO0548 or SCO2390 or SCO1266

39. 3-oxoacyl-[acyl-carrier-protein] reductase (n-C12:1), EC 1.1.1.100
   Nicotinamide adenine dinucleotide phosphate - reduced + H+ + 3-oxo-cis-dodec-5-enoyl-[acyl-carrier protein] <=> Nicotinamide adenine dinucleotide phosphate + (R)-3-hydroxy-cis-dodec-5-enoyl-[acyl-carrier protein]  (cytoplasm)
   Genes: SCO1815 or SCO1345 or SCO1346 or SCO4501 or SCO1831 or SCO4681 or SCO0330

40. 3-hydroxyacyl-[acyl-carrier-protein] dehydratase (n-C12:1), EC 4.2.1.61
   (R)-3-hydroxy-cis-dodec-5-enoyl-[acyl-carrier protein] => H2O + trans-3-cis-5-dodecenoyl-[acyl-carrier protein]  (cytoplasm)

41. enoyl-[acyl-carrier-protein] reductase (NADH) (n-C12:1), EC 1.3.1.9
   H+ + Nicotinamide adenine dinucleotide - reduced + trans-3-cis-5-dodecenoyl-[acyl-carrier protein] => Nicotinamide adenine dinucleotide + cis-dodec-5-enoyl-[acyl-carrier protein] (n-C12:1)  (cytoplasm)
   Genes: SCO1814

42. 3-oxoacyl-[acyl-carrier-protein] synthase (n-C14:1), EC 2.3.1.41
   H+ + Malonyl-[acyl-carrier protein] + cis-dodec-5-enoyl-[acyl-carrier protein] (n-C12:1) => CO2 + 3-oxo-cis-myristol-7-eoyl-[acyl-carrier protein] + acyl carrier protein  (cytoplasm)
   Genes: SCO0548 or SCO2390 or SCO1266

43. 3-oxoacyl-[acyl-carrier-protein] reductase (n-C14:1), EC 1.1.1.100
   Nicotinamide adenine dinucleotide phosphate - reduced + H+ + 3-oxo-cis-myristol-7-eoyl-[acyl-carrier protein] <=> Nicotinamide adenine dinucleotide phosphate + (R)-3-hydroxy-cis-myristol-7-eoyl-[acyl-carrier protein]  (cytoplasm)
   Genes: SCO1815 or SCO1345 or SCO1346 or SCO4501 or SCO1831 or SCO4681 or SCO0330

44. 3-hydroxyacyl-[acyl-carrier-protein] dehydratase (n-C14:1), EC 4.2.1.61
   (R)-3-hydroxy-cis-myristol-7-eoyl-[acyl-carrier protein] => H2O + trans-3-cis-7-myristoleoyl-[acyl-carrier protein]  (cytoplasm)

45. enoyl-[acyl-carrier-protein] reductase (NADH) (n-C14:1), EC 1.3.1.9
   H+ + Nicotinamide adenine dinucleotide - reduced + trans-3-cis-7-myristoleoyl-[acyl-carrier protein] => Nicotinamide adenine dinucleotide + cis-tetradec-7-enoyl-[acyl-carrier protein] (n-C14:1)  (cytoplasm)
   Genes: SCO1814

46. 3-oxoacyl-[acyl-carrier-protein] synthase (n-C16:1), EC 2.3.1.41
   H+ + Malonyl-[acyl-carrier protein] + cis-tetradec-7-enoyl-[acyl-carrier protein] (n-C14:1) => CO2 + 3-oxo-cis-palm-9-eoyl-[acyl-carrier protein] + acyl carrier protein  (cytoplasm)
   Genes: SCO0548 or SCO2390 or SCO1266

47. 3-oxoacyl-[acyl-carrier-protein] reductase (n-C16:1), EC 1.1.1.100
   Nicotinamide adenine dinucleotide phosphate - reduced + H+ + 3-oxo-cis-palm-9-eoyl-[acyl-carrier protein] <=> Nicotinamide adenine dinucleotide phosphate + (R)-3-hydroxy-cis-palm-9-eoyl-[acyl-carrier protein]  (cytoplasm)
   Genes: SCO1815 or SCO1345 or SCO1346 or SCO4501 or SCO1831 or SCO4681 or SCO0330

48. 3-hydroxyacyl-[acyl-carrier-protein] dehydratase (n-C16:1), EC 4.2.1.61
   (R)-3-hydroxy-cis-palm-9-eoyl-[acyl-carrier protein] => H2O + trans-3-cis-9-palmitoleoyl-[acyl-carrier protein]  (cytoplasm)

49. enoyl-[acyl-carrier-protein] reductase (NADH) (n-C16:1), EC 1.3.1.9
   H+ + Nicotinamide adenine dinucleotide - reduced + trans-3-cis-9-palmitoleoyl-[acyl-carrier protein] => Nicotinamide adenine dinucleotide + cis-hexadec-9-enoyl-[acyl-carrier protein] (n-C16:1)  (cytoplasm)
   Genes: SCO1814

50. 3-oxoacyl-[acyl-carrier-protein] synthase (n-C18:1), EC 2.3.1.179
   H+ + Malonyl-[acyl-carrier protein] + cis-hexadec-9-enoyl-[acyl-carrier protein] (n-C16:1) => CO2 + 3-oxo-cis-vacc-11-enoyl-[acyl-carrier protein] + acyl carrier protein  (cytoplasm)
   Genes: SCO0548 or SCO2390 or SCO1266

51. 3-oxoacyl-[acyl-carrier-protein] reductase (n-C18:1), EC 1.1.1.100
   Nicotinamide adenine dinucleotide phosphate - reduced + H+ + 3-oxo-cis-vacc-11-enoyl-[acyl-carrier protein] <=> Nicotinamide adenine dinucleotide phosphate + (R)-3-hydroxy-cis-vacc-11-enoyl-[acyl-carrier protein]  (cytoplasm)
   Genes: SCO1815 or SCO1345 or SCO1346 or SCO4501 or SCO1831 or SCO4681 or SCO0330

52. 3-hydroxyacyl-[acyl-carrier-protein] dehydratase (n-C18:1), EC 4.2.1.61
   (R)-3-hydroxy-cis-vacc-11-enoyl-[acyl-carrier protein] => H2O + trans-3-cis-11-vacceoyl-[acyl-carrier protein]  (cytoplasm)

53. enoyl-[acyl-carrier-protein] reductase (NADH) (n-C18:1), EC 1.3.1.9
   H+ + Nicotinamide adenine dinucleotide - reduced + trans-3-cis-11-vacceoyl-[acyl-carrier protein] => Nicotinamide adenine dinucleotide + cis-octadec-11-enoyl-[acyl-carrier protein] (n-C18:1)  (cytoplasm)
   Genes: SCO1814

54. enoyl-[acyl-carrier-protein] reductase (NADPH) (n-C18:1), EC 1.3.1.10
   Nicotinamide adenine dinucleotide phosphate - reduced + H+ + trans-3-cis-11-vacceoyl-[acyl-carrier protein] => Nicotinamide adenine dinucleotide phosphate + cis-octadec-11-enoyl-[acyl-carrier protein] (n-C18:1)  (cytoplasm)
   Genes: SCO1814

55. enoyl-[acyl-carrier-protein] reductase (NADPH) (n-C16:1), EC 1.3.1.10
   Nicotinamide adenine dinucleotide phosphate - reduced + H+ + trans-3-cis-9-palmitoleoyl-[acyl-carrier protein] => Nicotinamide adenine dinucleotide phosphate + cis-hexadec-9-enoyl-[acyl-carrier protein] (n-C16:1)  (cytoplasm)
   Genes: SCO1814

56. enoyl-[acyl-carrier-protein] reductase (NADPH) (n-C14:1), EC 1.3.1.10
   Nicotinamide adenine dinucleotide phosphate - reduced + H+ + trans-3-cis-7-myristoleoyl-[acyl-carrier protein] => Nicotinamide adenine dinucleotide phosphate + cis-tetradec-7-enoyl-[acyl-carrier protein] (n-C14:1)  (cytoplasm)
   Genes: SCO1814

57. enoyl-[acyl-carrier-protein] reductase (NADPH) (n-C12:1), EC 1.3.1.10
   Nicotinamide adenine dinucleotide phosphate - reduced + H+ + trans-3-cis-5-dodecenoyl-[acyl-carrier protein] => Nicotinamide adenine dinucleotide phosphate + cis-dodec-5-enoyl-[acyl-carrier protein] (n-C12:1)  (cytoplasm)
   Genes: SCO1814

58. enoyl-[acyl-carrier-protein] reductase (NADPH) (n-C8:0), EC 2.3.1.86
   Nicotinamide adenine dinucleotide phosphate - reduced + H+ + trans-Oct-2-enoyl-[acyl-carrier protein] => Nicotinamide adenine dinucleotide phosphate + Octanoyl-ACP (n-C8:0ACP)  (cytoplasm)
   Genes: SCO1814

59. enoyl-[acyl-carrier-protein] reductase (NADPH) (n-C6:0), EC 2.3.1.86
   Nicotinamide adenine dinucleotide phosphate - reduced + H+ + trans-Hex-2-enoyl-[acyl-carrier protein] => Nicotinamide adenine dinucleotide phosphate + Hexanoyl-ACP (n-C6:0ACP)  (cytoplasm)
   Genes: SCO1814

60. enoyl-[acyl-carrier-protein] reductase (NADPH) (n-C4:0), EC 2.3.1.86
   Nicotinamide adenine dinucleotide phosphate - reduced + H+ + But-2-enoyl-[acyl-carrier protein] => Nicotinamide adenine dinucleotide phosphate + Butyryl-ACP (n-C4:0ACP)  (cytoplasm)
   Genes: SCO1814

61. Ethanolamine ammonia-lyase, EC 4.3.1.7
   Ethanolamine => Ammonium + Acetaldehyde  (cytoplasm)

62. fatty-acid-CoA thioesterase (decanoate), EC 3.1.2.2
   H2O + Decanoyl-CoA (n-C10:0CoA) => Coenzyme A + H+ + Decanoate (n-C10:0)  (cytoplasm)
   Genes: SCO1153 or SCO2773

63. fatty-acid-CoA thioesterase (dodecanoate), EC 3.1.2.2
   H2O + Dodecanoyl-CoA (n-C12:0CoA) => Coenzyme A + H+ + Dodecanoate (n-C12:0)  (cytoplasm)
   Genes: SCO1153 or SCO2773

64. fatty-acid-CoA thioesterase (tetradecanoate), EC 3.1.2.2
   H2O + Tetradecanoyl-CoA (n-C14:0CoA) => Coenzyme A + H+ + tetradecanoate (n-C14:0)  (cytoplasm)
   Genes: SCO1153 or SCO2773

65. fatty-acid-CoA thioesterase (tetradecenoate)
   H2O + Tetradecenoyl-CoA (n-C14:1CoA) => Coenzyme A + H+ + tetradecenoate (n-C14:1)  (cytoplasm)
   Genes: SCO1153 or SCO2773

66. fatty-acid-CoA thioesterase (hexadecanoate), EC 3.1.2.2, 3.1.2.22
   H2O + Palmitoyl-CoA (n-C16:0CoA) => Coenzyme A + H+ + Hexadecanoate (n-C16:0)  (cytoplasm)
   Genes: SCO1153 or SCO2773

67. fatty-acid-CoA thioesterase (hexadecenoate)
   H2O + Hexadecenoyl-CoA (n-C16:1CoA) => Coenzyme A + H+ + Hexadecenoate (n-C16:1)  (cytoplasm)
   Genes: SCO1153 or SCO2773

68. fatty-acid-CoA thioesterase (octadecanoate), EC 3.1.2.2
   H2O + Stearoyl-CoA (n-C18:0CoA) => Coenzyme A + H+ + octadecanoate (n-C18:0)  (cytoplasm)
   Genes: SCO1153 or SCO2773

69. fatty-acid-CoA thioesterase (octadecenoate)
   H2O + Octadecenoyl-CoA (n-C18:1CoA) => Coenzyme A + H+ + octadecenoate (n-C18:1)  (cytoplasm)
   Genes: SCO1153 or SCO2773

70. fatty-acid-CoA thioesterase (hexanoate)
   H2O + Hexanoyl-CoA (n-C6:0CoA) => Coenzyme A + H+ + Hexanoate (n-C6:0)  (cytoplasm)
   Genes: SCO1153 or SCO2773

71. fatty-acid-CoA thioesterase (octanoate)
   H2O + Octanoyl-CoA (n-C8:0CoA) => Coenzyme A + H+ + octanoate (n-C8:0)  (cytoplasm)
   Genes: SCO1153 or SCO2773

72. glucosamine-1-phosphate N-acetyltransferase, EC 2.3.1.157, 2.3.1.4
   Acetyl-CoA + D-Glucosamine 1-phosphate => Coenzyme A + H+ + N-Acetyl-D-glucosamine 1-phosphate  (cytoplasm)
   Genes: SCO3122

73. UDP-N-acetylglucosamine diphosphorylase, EC 2.7.7.23
   H+ + N-Acetyl-D-glucosamine 1-phosphate + UTP => Diphosphate + UDP-N-acetyl-D-glucosamine  (cytoplasm)
   Genes: SCO3122

74. UDP-N-acetylglucosamine 2-epimerase, EC 5.1.3.14
   UDP-N-acetyl-D-glucosamine <=> UDP-N-acetyl-D-mannosamine  (cytoplasm)

75. UDP-N-acetyl-D-mannosamine oxidoreductase, EC 1.1.1.336
   H2O + 2 Nicotinamide adenine dinucleotide + UDP-N-acetyl-D-mannosamine => 3 H+ + 2 Nicotinamide adenine dinucleotide - reduced + UDP-N-acetyl-D-mannosaminouronate  (cytoplasm)
   Genes: SCO4773 or SCO5050

76. UDP-N-acetylglucosamine 1-carboxyvinyltransferase, EC 2.5.1.7
   Phosphoenolpyruvate + UDP-N-acetyl-D-glucosamine => Phosphate + UDP-N-acetyl-3-O-(1-carboxyvinyl)-D-glucosamine  (cytoplasm)
   Genes: SCO2949 or SCO5998

77. UDP-N-acetylenolpyruvoylglucosamine reductase, EC 1.3.1.98
   Nicotinamide adenine dinucleotide phosphate - reduced + H+ + UDP-N-acetyl-3-O-(1-carboxyvinyl)-D-glucosamine => Nicotinamide adenine dinucleotide phosphate + UDP-N-acetylmuramate  (cytoplasm)
   Genes: SCO4643

78. UDP-N-acetylmuramoyl-L-alanine synthetase, EC 6.3.2.8
   L-Alanine + ATP + UDP-N-acetylmuramate => H+ + ADP + Phosphate + UDP-N-acetylmuramoyl-L-alanine  (cytoplasm)
   Genes: SCO6060

79. UDP-N-acetylmuramoyl-L-alanyl-D-glutamate synthetase, EC 6.3.2.9
   ATP + D-Glutamate + UDP-N-acetylmuramoyl-L-alanine => H+ + ADP + Phosphate + UDP-N-acetylmuramoyl-L-alanyl-D-glutamate  (cytoplasm)
   Genes: SCO2086

80. UDP-N-acetylmuramoyl-L-alanyl-D-glutamyl-meso-2,6-diaminopimelate synthetase, EC 6.3.2.13
   ATP + meso-2,6-Diaminoheptanedioate + UDP-N-acetylmuramoyl-L-alanyl-D-glutamate => H+ + ADP + Phosphate + UDP-N-acetylmuramoyl-L-alanyl-D-gamma-glutamyl-meso-2,6-diaminopimelate  (cytoplasm)
   Genes: SCO2089

81. UDP-N-acetylmuramoyl-L-alanyl-D-glutamyl-meso-2,6-diaminopimeloyl-D-alanyl-D-alanine synthetase, EC 6.3.2.10
   ATP + D-Alanyl-D-alanine + UDP-N-acetylmuramoyl-L-alanyl-D-gamma-glutamyl-meso-2,6-diaminopimelate => H+ + ADP + Phosphate + UDP-N-acetylmuramoyl-L-alanyl-D-glutamyl-meso-2,6-diaminopimeloyl-D-alanyl-D-alanine  (cytoplasm)
   Genes: SCO2088

82. phospho-N-acetylmuramoyl-pentapeptide-transferase (meso-2,6-diaminopimelate), EC 2.7.8.13
   Undecaprenyl phosphate + UDP-N-acetylmuramoyl-L-alanyl-D-glutamyl-meso-2,6-diaminopimeloyl-D-alanyl-D-alanine => Undecaprenyl-diphospho-N-acetylmuramoyl-L-alanyl-D-glutamyl-meso-2,6-diaminopimeloyl-D-alanyl-D-alanine + UMP  (cytoplasm)
   Genes: SCO2087

83. UDP-N-acetylglucosamine-N-acetylmuramyl-(pentapeptide)pyrophosphoryl-undecaprenol N-acetylglucosamine transferase, EC 2.4.1.227
   Undecaprenyl-diphospho-N-acetylmuramoyl-L-alanyl-D-glutamyl-meso-2,6-diaminopimeloyl-D-alanyl-D-alanine + UDP-N-acetyl-D-glucosamine => H+ + UDP + Undecaprenyl-diphospho-N-acetylmuramoyl-(N-acetylglucosamine)-L-ala-D-glu-meso-2,6-diaminopimeloyl-D-ala-D-ala  (cytoplasm)
   Genes: SCO2084

84. UTP-glucose-1-phosphate uridylyltransferase (irreversible), EC 2.7.7.64, 2.7.7.9
   H+ + D-Glucose 1-phosphate + UTP => Diphosphate + UDPglucose  (cytoplasm)
   Genes: SCO3182

85. UDPglucose 6-dehydrogenase, EC 1.1.1.22
   H2O + 2 Nicotinamide adenine dinucleotide + UDPglucose => 3 H+ + 2 Nicotinamide adenine dinucleotide - reduced + UDP-D-glucuronate  (cytoplasm)
   Genes: SCO3052

86. GDP-mannose phyrophosphatase, EC 3.6.1.-, 3.6.1.21
   H2O + GDP-D-mannose => 2 H+ + D-Mannose 1-phosphate + GMP  (cytoplasm)
   Genes: SCO0280

87. glutamine-fructose-6-phosphate transaminase, EC 2.6.1.16
   L-Glutamine + D-Fructose 6-phosphate => L-Glutamate + D-Glucosamine 6-phosphate  (cytoplasm)
   Genes: SCO2789 or SCO4740

88. phosphoglucosamine mutase, EC 5.4.2.10
   D-Glucosamine 1-phosphate <=> D-Glucosamine 6-phosphate  (cytoplasm)
   Genes: SCO4736

89. glutamate racemase, EC 5.1.1.3
   D-Glutamate <=> L-Glutamate  (cytoplasm)
   Genes: SCO1018

90. myo-inositol 1-phosphatase, EC 3.1.3.25
   H2O + 1D-myo-Inositol 1-phosphate => myo-Inositol + Phosphate  (cytoplasm)
   Genes: SCO5860

91. dTDPglucose 4,6-dehydratase, EC 4.2.1.46
   dTDPglucose => H2O + dTDP-4-dehydro-6-deoxy-D-glucose  (cytoplasm)
   Genes: SCO0749 or SCO6179

92. dTDP-4-dehydrorhamnose 3,5-epimerase, EC 5.1.3.13
   dTDP-4-dehydro-6-deoxy-D-glucose => dTDP-4-dehydro-6-deoxy-L-mannose  (cytoplasm)
   Genes: SCO0400

93. dTDP-4-dehydrorhamnose reductase, EC 1.1.1.133
   Nicotinamide adenine dinucleotide phosphate - reduced + H+ + dTDP-4-dehydro-6-deoxy-L-mannose => Nicotinamide adenine dinucleotide phosphate + dTDP-L-rhamnose  (cytoplasm)
   Genes: SCO7194

94. undecaprenyl-diphosphatase
   H2O + Undecaprenyl diphosphate => H+ + Phosphate + Undecaprenyl phosphate  (cytoplasm)
   Genes: SCO1326 or SCO7047

Genes: SCO1815, SCO1345, SCO1346, SCO4501, SCO1831, SCO4681, SCO0330, SCO0548, SCO2390, SCO1266, SCO1814, SCO1153, SCO2773, SCO3122, SCO3182, SCO0280, SCO2789, SCO4740, SCO1018, SCO5860, SCO2087, SCO4736, SCO0400, SCO7194, SCO0749, SCO6179, SCO2089, SCO4773, SCO5050, SCO2949, SCO5998, SCO2084, SCO2086, SCO6060, SCO4643, SCO1326, SCO7047, SCO3052, SCO2088

Subsystem: Cell Envelope Biosynthesis